Reactions with no subsystem in an organism or community that the file does not name (part 5 of 9)
Subsystem of pairedModel_3B05_Kbase.sbml_5D01_Kbase (ashi198/FBA_analysis), a genome-scale metabolic model of an organism or community that the file does not name. It holds 2165 reactions.

reaction | equation | compartment | EC | gene rule | PMID
Lysophospholipase L2 2 acylglycerophosphoglycerol n C14 1 | H2O + 2 Acyl sn glycero 3 phosphoglycerol tetradec 7 enoyl => H plus + tetradecenoate + Glycerophosphoglycerol | cytosol_0 | - | - | -
2 acyl glycerophospho ethanolamine acyltransferase n C14 1 | ATP + tetradecenoate + 2 Acyl sn glycero 3 phosphoethanolamine tetradec 7 enoyl => PPi + H plus + AMP + phosphatidylethanolamine ditetradec 7 enoyl | cytosol_0 | - | - | -
diacylglycerol kinase n C18 0 | ATP + 1 2 Diacyl sn glycerol dioctadecanoyl => ADP + 1 2 dioctadecanoyl sn glycerol 3 phosphate | cytosol_0 | - | - | -
Carbon dioxide ammonia ligase ADP forming carbamate phosphorylating | 2 ATP + H2O + CO2 + NH3 => 3 H plus + 2 ADP + Phosphate + Carbamoylphosphate | cytosol_0 | - | - | -
Nicotinamide amidohydrolase | H2O + Nicotinamide => NH3 + Niacin | cytosol_0 | - | - | -
RXN0 382c | ATP + 1 Deoxy D xylulose => H plus + ADP + 1 deoxy D xylulose5 phosphate | cytosol_0 | - | - | -
ATP IDP phosphotransferase | ATP + IDP <=> ADP + ITP | cytosol_0 | - | - | -
Inosine 5 triphosphate pyrophosphohydrolase | H2O + ITP => PPi + 2 H plus + IMP | cytosol_0 | - | - | -
Inosine 5 monophosphate phosphohydrolase | IMP + H2O => Phosphate + Inosine | cytosol_0 | - | - | -
2 3 Dihydroxy 3 methylpentanoate hydro lyase | 2 3 Dihydroxy 3 methylvalerate => H2O + 3MOP | cytosol_0 | - | - | -
1D myo Inositol 4 phosphate phosphohydrolase | H2O + Inositol 4 phosphate => Phosphate + L Inositol | cytosol_0 | - | - | -
S 3 Hydroxyisobutyryl CoA hydro lyase | H2O + Methacrylyl CoA <=> S 3 Hydroxyisobutyryl CoA | cytosol_0 | - | - | -
S 3 Hydroxyisobutyryl CoA hydrolase | H2O + S 3 Hydroxyisobutyryl CoA => H plus + CoA + 3 Hydroxyisobutyrate | cytosol_0 | - | - | -
ADP ribose ribophosphohydrolase | H2O + ADPribose => 2 H plus + AMP + ribose 5 phosphate | cytosol_0 | - | - | -
2S 3S 3 Hydroxy 2 methylbutanoyl CoA hydro liase | 2 methyl 3 hydroxy butyryl CoA <=> H2O + Tiglyl CoA | cytosol_0 | - | - | -
Branched chain acyl CoA dehydrogenase | FADH2 + Tiglyl CoA => H plus + FAD + 2 Methylbutyryl CoA | cytosol_0 | - | - | -
13 methyl 3 hydroxy tetra decanoyl ACP hydro lyase | 13 methyl 3 hydroxy tetra decanoyl ACP <=> H2O + 13 methyl trans tetra dec 2 enoyl ACP | cytosol_0 | - | - | -
O phospho L serine phosphohydrolase | H2O + phosphoserine => Phosphate + L Serine | cytosol_0 | - | - | -
3 hydroxyacyl acyl carrier protein dehydratase n C18 0 | R 3 Hydroxyoctadecanoyl acyl carrierprotein <=> H2O + trans octadec 2 enoyl acyl carrier protein | cytosol_0 | - | - | -
hydrogenobyrinic acid a c diamide cobalt cobalt ligase ADP forming | ATP + H2O + Co2 plus + Hydrogenobyrinate diamide => 2 H plus + ADP + Phosphate + CobIIyrinate diamide | cytosol_0 | - | - | -
10 methyl 3 hydroxy dodecanoyl ACP hydro lyase | 10 methyl 3 hydroxy dodecanoyl ACP <=> H2O + 10 methyl trans dodec 2 enoyl ACP | cytosol_0 | - | - | -
3R 3 Hydroxybutanoyl acyl carrier protein hydro lyase | D 3 Hydroxyhexanoyl acp <=> H2O + 2E Hexenoyl acp | cytosol_0 | - | - | -
Propionyladenylate CoA propionyltransferase | CoA + Propionyladenylate => H plus + AMP + Propionyl CoA | cytosol_0 | - | - | -
R06063 | H2O + 5 Hydroxyisourate => H plus + CO2 + R Allantoin | cytosol_0 | - | - | -
P1 P4 bis5 uridyl tetraphosphate uridylohydrolase | H2O + UppppU => H plus + UMP + UTP | cytosol_0 | - | - | -
S Hydroxyoctanoyl CoA hydro lyase | S Hydroxyoctanoyl CoA <=> H2O + 2E Octenoyl CoA | cytosol_0 | - | - | -
UDP phosphohydrolase | UDP + H2O => 2 H plus + Phosphate + UMP | cytosol_0 | - | - | -
ATP GTP 3 diphosphotransferase | ATP + GTP => 2 H plus + AMP + Guanosine 5 triphosphate 3 diphosphate | cytosol_0 | - | - | -
ATP diphosphate lyase cyclizing 3 5 cyclic AMP forming | ATP => PPi + H plus + cAMP | cytosol_0 | - | - | -
O Phospho 4 hydroxy L threonine phospho lyase adding water | H2O + 4 Phosphonooxy threonine => Phosphate + 4 Hydroxy L threonine | cytosol_0 | - | - | -
9 methyl 3 hydroxy decanoyl ACP hydro lyase | 9 methyl 3 hydroxy decanoyl ACP <=> H2O + 9 methyl trans dec 2 enoyl ACP | cytosol_0 | - | - | -
ATP pantothenate 4 phosphotransferase | ATP + N Pantothenoylcysteine => H plus + ADP + R 4 Phosphopantothenoyl L cysteine | cytosol_0 | - | - | -
Lysophospholipase L2 2 acylglycerophosphoethanolamine n C14 1 | H2O + 2 Acyl sn glycero 3 phosphoethanolamine tetradec 7 enoyl => H plus + Glycerophosphoethanolamine + tetradecenoate | cytosol_0 | - | - | -
NAD plus phosphohydrolase | H2O + NAD => 2 H plus + AMP + Nicotinamide ribonucleotide | cytosol_0 | - | - | -
Nicotinamide ribonucleotide phosphohydrolase | H2O + Nicotinamide ribonucleotide => Phosphate + N Ribosylnicotinamide | cytosol_0 | - | - | -
ATP nicotinamide nucleotide adenylyltransferase | ATP + Nicotinamide ribonucleotide => PPi + NAD | cytosol_0 | - | - | -
Propanoate CoA ligase ADP forming | ATP + CoA + Propionate => ADP + Phosphate + Propionyl CoA | cytosol_0 | - | - | -
R04293 | 2 Amino 3 carboxymuconate semialdehyde => H2O + Quinolinate | cytosol_0 | - | - | -
FACOAL140ISO | ATP + CoA + fa1 => PPi + AMP + fa1coa | cytosol_0 | - | - | -
3R 3 Hydroxybutanoyl acyl carrier protein hydro lyase | D 3 Hydroxydodecanoyl acp <=> H2O + 2E Dodecenoyl acp | cytosol_0 | - | - | -
ATP cobIalamin Co beta adenosyltransferase | ATP + Cbl => Triphosphate + Calomide | cytosol_0 | - | - | -
2 Phosphoglycolate phosphohydrolase | H2O + 2 Phosphoglycolate => Phosphate + Glycolate | cytosol_0 | - | - | -
chitobiose N acetylglucosaminohydrolase | H2O + Chitobiose => 2 N Acetyl D glucosamine | cytosol_0 | - | - | -
5 6 Dihydrouracil amidohydrolase | H2O + Hydrouracil => H plus + 3 Ureidopropanoate | cytosol_0 | - | - | -
4a hydroxytetrahydrobiopterin hydro lyase | 4a Hydroxytetrahydrobiopterin <=> H2O + Dihydrobiopterin | cytosol_0 | - | - | -
alpha D Glucose 1 phosphate 1 6 phosphomutase | Glucose 1 phosphate <=> D glucose 6 phosphate | cytosol_0 | - | - | -
D glucose 6 phosphate NADP plus 1 oxidoreductase | NADP + D glucose 6 phosphate => H plus + NADPH + 6 phospho D glucono 1 5 lactone | cytosol_0 | - | - | -
6 Phospho D glucono 1 5 lactone lactonohydrolase | H2O + 6 phospho D glucono 1 5 lactone => H plus + 6 Phospho D gluconate | cytosol_0 | - | - | -
4 Aminobutyraldehyde NAD plus oxidoreductase | H2O + NADP + 4 Aminobutanal => 2 H plus + NADPH + GABA | cytosol_0 | - | - | -
FACOAL170ISO | ATP + CoA + fa11 => PPi + AMP + fa11coa | cytosol_0 | - | - | -
GTP phosphohydrolase | H2O + GTP => H plus + Phosphate + GDP | cytosol_0 | - | - | -
4 methyl 3 hydroxy hexanoyl ACP hydro lyase | 4 methyl 3 hydroxy hexanoyl ACP <=> H2O + 4 methyl trans hex 2 enoyl ACP | cytosol_0 | - | - | -
4 aminobutanal NAD plus 1 oxidoreductase | H2O + NAD + 4 Aminobutanal => 2 H plus + NADH + GABA | cytosol_0 | - | - | -
2 Deoxyadenosine 5 monophosphate phosphohydrolase | H2O + dAMP => Phosphate + Deoxyadenosine | cytosol_0 | - | - | -
FACOAL150ISO | ATP + CoA + fa3 => PPi + AMP + fa3coa | cytosol_0 | - | - | -
isobutyryl CoA dehydrogenase | FADH2 + Methacrylyl CoA => H plus + FAD + Isobutyryl CoA | cytosol_0 | - | - | -
GTP diphosphohydrolase diphosphate forming | H2O + GTP => PPi + 2 H plus + GMP | cytosol_0 | - | - | -
3R 3 Hydroxypalmitoyl acyl carrier protein hydro lyase | R 3 hydroxypalmitoyl acyl carrierprotein <=> H2O + 2E Hexadecenoyl acp | cytosol_0 | - | - | -
Lysophospholipase L2 2 acylglycerophosphotidate n C14 1 | H2O + 2 tetradec 7 enoyl sn glycerol 3 phosphate => 2 H plus + Glycerol 3 phosphate + tetradecenoate | cytosol_0 | - | - | -
S 3 Hydroxybutanoyl CoA 3 epimerase | S 3 Hydroxybutyryl CoA <=> R 3 Hydroxybutanoyl CoA | cytosol_0 | - | - | -
murein D D endopeptidase murein4px4px4p periplasm | H2O + three disacharide linked murein units tetrapeptide crosslinked tetrapeptide A2pm D ala tetrapeptide corsslinked tetrapeptide A2pm D ala middle of chain <=> three disacharide linked murein units tetrapeptide crosslinked tetrapeptide A2pm D ala one uncrosslinked tetrapaptide middle of chain | cytosol_0 | - | - | -
diacylglycerol kinase n C12 0 | ATP + 1 2 Diacyl sn glycerol didodecanoyl => ADP + 1 2 didodecanoyl sn glycerol 3 phosphate | cytosol_0 | - | - | -
S 3 Hydroxytetradecanoyl CoA hydro lyase | S 3 Hydroxytetradecanoyl CoA <=> H2O + 2E Tetradecenoyl CoA | cytosol_0 | - | - | -
R05551 | H2O + Acrylamide => NH3 + Acrylate | cytosol_0 | - | - | -
Gp4G hydrolase | H2O + GppppG <=> 2 GDP | cytosol_0 | - | - | -
ATP diphosphohydrolase diphosphate forming | ATP + H2O => PPi + 2 H plus + AMP | cytosol_0 | - | - | -
5 hydroxyisourate amidohydrolase | H2O + 5 Hydroxyisourate => H plus + 5 Hydroxy 2 oxo 4 ureido 2 5 dihydro 1H imidazole 5 carboxylate | cytosol_0 | - | - | -
R06605 | 5 Hydroxy 2 oxo 4 ureido 2 5 dihydro 1H imidazole 5 carboxylate => CO2 + R Allantoin | cytosol_0 | - | - | -
ATP pantothenate 4 phosphotransferase | ATP + Pantetheine => H plus + ADP + Phosphopantetheine | cytosol_0 | - | - | -
R06064 | H2O + 5 Hydroxyisourate => H plus + CO2 + Allantoin | cytosol_0 | - | - | -
ATP dIDP phosphotransferase | ATP + dIDP <=> ADP + dITP | cytosol_0 | - | - | -
2 Deoxyinosine 5 triphosphate pyrophosphohydrolase | H2O + dITP => PPi + 2 H plus + dIMP | cytosol_0 | - | - | -
4 Nitrophenyl phosphate phosphohydrolase | H2O + 4 Nitrophenyl phosphate => Phosphate + PNP | cytosol_0 | - | - | -
S dihydroorotate quinone oxidoreductase | Ubiquinone 8 + S Dihydroorotate => Ubiquinol 8 + Orotate | cytosol_0 | - | - | -
3 hydroxyacyl acyl carrier protein dehydratase n C14 1 | R 3 hydroxy cis myristol 7 eoyl acyl carrier protein <=> H2O + trans 3 cis 7 myristoleoyl acyl carrier protein | cytosol_0 | - | - | -
Acetamide amidohydrolase | H2O + Acetamide => NH3 + Acetate | cytosol_0 | - | - | -
5 6 Dihydrothymine amidohydrolase | H2O + Dihydrothymine => H plus + 3 Ureidoisobutyrate | cytosol_0 | - | - | -
GTP 8 9 hydrolase | H2O + GTP => Formamidopyrimidine nucleoside triphosphate | cytosol_0 | - | - | -
Indole 3 acetamide amidohydrolase | H2O + Indole 3 acetamide => NH3 + Indoleacetate | cytosol_0 | - | - | -
D mannose 6 phosphate 1 6 phosphomutase | D mannose 6 phosphate <=> D Mannose1 phosphate | cytosol_0 | - | - | -
GTP alpha D mannose 1 phosphate guanylyltransferase | GTP + D Mannose1 phosphate => PPi + GDP mannose | cytosol_0 | - | - | -
GDP D mannose 1 phosphate guanylyltransferase | GDP + D Mannose1 phosphate => Phosphate + GDP mannose | cytosol_0 | - | - | -
Cystathionine L homocysteine lyase deaminating | H2O + Cystathionine => Pyruvate + Homocysteine + NH3 | cytosol_0 | - | - | -
S Lactoylglutathione hydrolase | H2O + R S Lactoylglutathione => H plus + GSH + D Lactate | cytosol_0 | - | - | -
DLACTDEHYDROGFAD RXNcmetaexpCPD 9956 | Ubiquinone 8 + D Lactate => Pyruvate + Ubiquinol 8 | cytosol_0 | - | - | -
Propanoate CoA ligase AMP forming | ATP + CoA + Propionate => PPi + H plus + AMP + Propionyl CoA | cytosol_0 | - | - | -
ferrocytochrome c hydrogen peroxide oxidoreductase | 2 H2O + 2 Cytochrome c3 plus => 2 H plus + H2O2 + 2 Cytochrome c2 plus | cytosol_0 | - | - | -
diacylglycerol kinase n C14 0 | ATP + 1 2 Diacyl sn glycerol ditetradecanoyl => ADP + 1 2 ditetradecanoyl sn glycerol 3 phosphate | cytosol_0 | - | - | -
4 phosphonooxythreonine NAD oxidoreductase | NAD + 4 Phosphonooxy threonine => NADH + CO2 + 3 Amino 2 oxopropyl phosphate | cytosol_0 | - | - | -
diacylglycerol kinase n C16 1 | ATP + 1 2 Diacyl sn glycerol dihexadec 9 enoyl => ADP + 1 2 dihexadec 9 enoyl sn glycerol 3 phosphate | cytosol_0 | - | - | -
adenylyltransferase and sulfurtransferase MOCS3 | PPi + Carboxyadenylated MPT synthases => ATP + MPT Synthases | cytosol_0 | - | - | -
RXN 8243c | H2O2 + 2 Oxo 6 aminocaproate => H2O + CO2 + 5 Aminopentanoate | cytosol_0 | - | - | -
enterobactin FeIII binding spontaneous | fe3 + Enterobactin => Fe enterochlin | extracellular space | - | - | -
ADP D glycero D manno heptose 6 epimerase | ADP D glycero D manno heptose => ADP L glycero D manno heptose | cytosol_0 | - | - | -
D glycero beta D manno heptose 7 phosphate aldose ketose isomerase | Sedoheptulose7 phosphate => D Glycero D manno heptose7 phosphate | cytosol_0 | - | - | -
ATP D glycero beta D manno heptose 7 phosphate 1 phosphotransferase | ATP + D Glycero D manno heptose7 phosphate => H plus + ADP + D Glycero D manno heptose1 7 bisphosphate | cytosol_0 | - | - | -
D glycero beta D manno heptose 1 7 bisphosphate 7 phosphohydrolase | H2O + D Glycero D manno heptose1 7 bisphosphate => Phosphate + D Glycero D manno heptose1 phosphate | cytosol_0 | - | - | -
ATP D glycero beta D manno heptose 1 phosphate adenylyltransferase | ATP + D Glycero D manno heptose1 phosphate => PPi + ADP D glycero D manno heptose | cytosol_0 | - | - | -
ATP thiamine phosphotransferase | ATP + Thiamin => H plus + ADP + Thiamine phosphate | cytosol_0 | - | - | -
succinate dehyrdogenase | Ubiquinone 8 + FADH2 => H plus + Ubiquinol 8 + FAD | cytosol_0 | - | - | -
S 3 Hydroxybutanoyl CoA NADP plus oxidoreductase | H plus + NADPH + Acetoacetyl CoA => NADP + S 3 Hydroxybutyryl CoA | cytosol_0 | - | - | -
S 3 Hydroxybutanoyl CoA hydro lyase | S 3 Hydroxybutyryl CoA => H2O + Crotonyl CoA | cytosol_0 | - | - | -
Butanoyl CoA oxygen 2 oxidoreductase | FADH2 + Crotonyl CoA => H plus + FAD + Butyryl CoA | cytosol_0 | - | - | -
oxalosuccinate carboxy lyase 2 oxoglutarate forming | H plus + Oxalosuccinate => CO2 + 2 Oxoglutarate | cytosol_0 | - | - | -
R00621 | H plus + TPP + 2 Oxoglutarate => CO2 + 3 Carboxy 1 hydroxypropyl ThPP | cytosol_0 | - | - | -
R03316 | Lipoamide + 3 Carboxy 1 hydroxypropyl ThPP <=> TPP + S Succinyldihydrolipoamide | cytosol_0 | - | - | -
pyruvate thiamin diphosphate acetaldehydetransferase decarboxylating | H plus + Pyruvate + TPP => CO2 + 2 Hydroxyethyl ThPP | cytosol_0 | - | - | -
R03270 | Lipoamide + 2 Hydroxyethyl ThPP => TPP + S Acetyldihydrolipoamide | cytosol_0 | - | - | -
S 2 Aceto 2 hydroxybutanoate pyruvate lyase carboxylating | 2 Hydroxyethyl ThPP + 2 Oxobutyrate <=> TPP + 2 Aceto 2 hydroxybutanoate | cytosol_0 | - | - | -
GramNegativeBiomass auto biomass | 40.1102 ATP + 0.50987 Glycine + 0.00280616 GSH + 0.179456 L Serine + 0.00280616 CoA + 0.00280616 UDP N acetylglucosamine + 35.5403 H2O + 0.219088 L Glutamate + 0.0761465 L Cysteine + 0.00280616 NAD + 0.01791 dCTP + 0.00280616 TPP + 0.00280616 NADP + 0.00280616 S Adenosyl L methionine + 0.00280616 ACP + DNA replication + 0.00280616 Ubiquinone 8 + 0.200831 L Aspartate + 0.0841036 CTP + 0.00280616 10 Formyltetrahydrofolate + 0.00280616 FAD + 0.00280616 Putrescine + 0.00280616 5 Methyltetrahydrofolate + 0.154519 L Phenylalanine + 0.427934 L Alanine + 0.00280616 Pyridoxal phosphate + 0.0792636 L Histidine + 0.127801 L Methionine + 0.135407 GTP + 0.00280616 Menaquinone 8 + 0.0311453 phosphatidylethanolamine dioctadecanoyl + 0.00280616 Cu2 plus + 0.00280616 Tetrahydrofolate + 0.246697 L Arginine + 0.0908319 UTP + 0.375389 L Leucine + 0.0141294 TTP + 0.219088 L Glutamine + 0.184355 L Proline + 0.01791 dGTP + 0.00280616 K plus + 0.120677 L Tyrosine + 0.00280616 Heme + 0.00280616 Riboflavin + 0.00280616 FMN + 0.241799 L Isoleucine + 0.00280616 Zn2 plus + 0.0141294 dATP + 0.211073 L Threonine + RNA transcription + 0.352233 L Valine + 0.00280616 Spermidine + 0.0472019 L Tryptophan + 0.00280616 Sulfate + 0.285438 L Lysine + 0.00280616 BIOT + Protein biosynthesis + 0.00280616 2 Demethylmenaquinone 8 + 0.0311453 Phosphatidylglycerol dioctadecanoyl + 0.00280616 fe3 + 0.200831 L Asparagine + 0.00280616 Mg + 0.00280616 Co2 plus + 0.00280616 Calomide + 0.00280616 Siroheme + 0.00280616 Fe2 plus + 0.00280616 Mn2 plus + 0.0250106 Bactoprenyl diphosphate + 0.0250106 Peptidoglycan polymer n subunits + 0.0250106 core oligosaccharide lipid A + 0.00280616 Cl + 0.00280616 Ca2 plus + 0.0311453 Stearoylcardiolipin B subtilis => 0.484597 PPi + 40 H plus + 40 ADP + 39.9972 Phosphate + 0.00280616 apo ACP + 0.00280616 Cobinamide + 0.00280616 Dimethylbenzimidazole + 0.0250106 Peptidoglycan polymer n 1 subunits + Biomass | cytosol_0 | - | - | -
nitrous oxide NAD plus oxidoreductase | H plus + NADH + 2 NO => H2O + NAD + Nitrous oxide | cytosol_0 | - | - | -
Nitrogen NAD oxidoreductase N2O forming | H plus + NADH + Nitrous oxide => H2O + NAD + N2 | cytosol_0 | - | - | -
dihydrolipoylprotein NAD plus oxidoreductase | NAD + Dihydrolipolprotein <=> H plus + NADH + Lipoylprotein | cytosol_0 | - | - | -
NIRBD RXNc | 5 H plus + 3 NADH + Nitrite => 2 H2O + 3 NAD + NH3 | cytosol_0 | - | - | -
ATP pyruvate 2 O phosphotransferase | H plus + ADP + Phosphoenolpyruvate => ATP + Pyruvate | cytosol_0 | - | - | -
Pyruvate carbon dioxide ligase ADP forming | ATP + Pyruvate + H2CO3 <=> H plus + ADP + Phosphate + Oxaloacetate | cytosol_0 | - | - | -
ATP oxaloacetate carboxy lyase transphosphorylatingphosphoenolpyruvate forming | ATP + Oxaloacetate => ADP + CO2 + Phosphoenolpyruvate | cytosol_0 | - | - | -
2 phospho D glycerate hydro lyase phosphoenolpyruvate forming | 2 Phospho D glycerate <=> H2O + Phosphoenolpyruvate | cytosol_0 | - | - | -
phosphoenolpyruvate D arabinose 5 phosphate C 1 carboxyvinyltransferase phosphate hydrolysing 2 carboxy 2 oxoethyl forming | H2O + Phosphoenolpyruvate + D Arabinose5 phosphate => Phosphate + 3 Deoxy D manno octulosonate8 phosphate | cytosol_0 | - | - | -
3 Deoxy D manno octulosonate 8 phosphate 8 phosphohydrolase | H2O + 3 Deoxy D manno octulosonate8 phosphate => Phosphate + KDO | cytosol_0 | - | - | -
CTP 3 deoxy D manno octulosonate cytidylyltransferase | CTP + KDO => PPi + H plus + CMP KDO | cytosol_0 | - | - | -
D glyceraldehyde 3 phosphate NAD plus oxidoreductase phosphorylating | Phosphate + NAD + Glyceraldehyde3 phosphate <=> H plus + NADH + 1 3 Bisphospho D glycerate | cytosol_0 | - | - | -
acetaldehyde NAD plus oxidoreductase CoA acetylating | CoA + NAD + Acetaldehyde <=> H plus + Acetyl CoA + NADH | cytosol_0 | - | - | -
Acetyl CoA acetyl CoA C acetyltransferase | 2 Acetyl CoA => CoA + Acetoacetyl CoA | cytosol_0 | - | - | -
S 3 Hydroxybutanoyl CoA NAD plus oxidoreductase | NAD + S 3 Hydroxybutyryl CoA <=> H plus + NADH + Acetoacetyl CoA | cytosol_0 | - | - | -
S malate NAD plus oxidoreductase | NAD + L Malate <=> H plus + NADH + Oxaloacetate | cytosol_0 | - | - | -
acetyl CoA oxaloacetate C acetyltransferase thioester hydrolysing | Acetyl CoA + H2O + Oxaloacetate => H plus + CoA + Citrate | cytosol_0 | - | - | -
S Lactate NAD plus oxidoreductase | NAD + L Lactate <=> H plus + Pyruvate + NADH | cytosol_0 | - | - | -
Lactate NAD plus oxidoreductase | NAD + D Lactate <=> H plus + Pyruvate + NADH | cytosol_0 | - | - | -
ATP pyruvate phosphate phosphotransferase | ATP + Phosphate + Pyruvate => PPi + 2 H plus + AMP + Phosphoenolpyruvate | cytosol_0 | - | - | -
dGTP pyruvate 2 O phosphotransferase | Pyruvate + dGTP <=> H plus + Phosphoenolpyruvate + dGDP | cytosol_0 | - | - | -
Phosphoenolpyruvate UDP N acetyl D glucosamine 1 carboxyvinyl transferase | UDP N acetylglucosamine + Phosphoenolpyruvate => Phosphate + UDP N acetylglucosamine enolpyruvate | cytosol_0 | - | - | -
UDP N acetylmuramate NADP plus oxidoreductase | NADP + UDP MurNAc <=> H plus + NADPH + UDP N acetylglucosamine enolpyruvate | cytosol_0 | - | - | -
ATP riboflavin 5 phosphotransferase | ATP + Riboflavin <=> H plus + ADP + FMN | cytosol_0 | - | - | -
ATP FMN adenylyltransferase | ATP + FMN => PPi + FAD | cytosol_0 | - | - | -
glycolate NADP plus oxidoreductase | H plus + NADPH + Glyoxalate => NADP + Glycolate | cytosol_0 | - | - | -
carbonate hydro lyase carbon dioxide forming | H plus + H2CO3 <=> H2O + CO2 | cytosol_0 | - | - | -
Glycolate NAD plus oxidoreductase | H plus + NADH + Glyoxalate => NAD + Glycolate | cytosol_0 | - | - | -
sn Glycerol 3 phosphate acceptor 2 oxidoreductase | H plus + Glycerol 3 phosphate + FAD <=> FADH2 + Glycerone phosphate | cytosol_0 | - | - | -
D glyceraldehyde 3 phosphate aldose ketose isomerase | Glyceraldehyde3 phosphate <=> Glycerone phosphate | cytosol_0 | - | - | -
Sedoheptulose 1 7 bisphosphate D glyceraldehyde 3 phosphate lyase | Sedoheptulose 1 7 bisphosphate <=> Glycerone phosphate + D Erythrose4 phosphate | cytosol_0 | - | - | -
D fructose 1 6 bisphosphate D glyceraldehyde 3 phosphate lyase glycerone phosphate forming | D fructose 1 6 bisphosphate <=> Glycerone phosphate + Glyceraldehyde3 phosphate | cytosol_0 | - | - | -
glycerone phosphate iminosuccinate alkyltransferase cyclizing | Glycerone phosphate + Iminoaspartate => Phosphate + 2 H2O + Quinolinate | cytosol_0 | - | - | -
Nicotinate nucleotide pyrophosphate phosphoribosyltransferase carboxylating | H plus + PRPP + Quinolinate => PPi + CO2 + Nicotinate ribonucleotide | cytosol_0 | - | - | -
Nicotinate D ribonucleotide phosphohydrolase | H2O + Nicotinate ribonucleotide => Phosphate + Nicotinate D ribonucleoside | cytosol_0 | - | - | -
Nicotinate D ribonucleoside orthophosphate ribosyltransferase | Phosphate + Nicotinate D ribonucleoside <=> H plus + Ribose 1 phosphate + Niacin | cytosol_0 | - | - | -
ethanol NAD plus oxidoreductase | NAD + Ethanol <=> H plus + NADH + Acetaldehyde | cytosol_0 | - | - | -
dihydronicotinamide adenine dinucleotide coenzyme Q reductase | H plus + NADH + Ubiquinone 8 => NAD + Ubiquinol 8 | cytosol_0 | - | - | -
ATP D ribose 5 phosphate diphosphotransferase | ATP + ribose 5 phosphate <=> H plus + PRPP + AMP | cytosol_0 | - | - | -
Isocitrate NADP plus oxidoreductase | NADP + Isocitrate <=> H plus + NADPH + Oxalosuccinate | cytosol_0 | - | - | -
S hydroxyhexanoyl CoA NAD plus oxidoreductase | NAD + S Hydroxyhexanoyl CoA <=> H plus + NADH + 3 Oxohexanoyl CoA | cytosol_0 | - | - | -
Nitrite reductase NADPH | 5 H plus + 3 NADPH + Nitrite => 2 H2O + 3 NADP + NH3 | cytosol_0 | - | - | -
D glyceraldehyde 3 phosphate NADP plus oxidoreductase phosphorylating | H plus + NADPH + 1 3 Bisphospho D glycerate => Phosphate + NADP + Glyceraldehyde3 phosphate | cytosol_0 | - | - | -
sedoheptulose 7 phosphate D glyceraldehyde 3 phosphate glyceronetransferase | Glyceraldehyde3 phosphate + Sedoheptulose7 phosphate <=> D fructose 6 phosphate + D Erythrose4 phosphate | cytosol_0 | - | - | -
beta D Glucose 6 phosphate ketol isomerase | beta D Glucose 6 phosphate <=> D fructose 6 phosphate | cytosol_0 | - | - | -
D Fructose 6 phosphate D glyceraldehyde 3 phosphate glycolaldehyde transferase | Glyceraldehyde3 phosphate + D fructose 6 phosphate <=> D Xylulose5 phosphate + D Erythrose4 phosphate | cytosol_0 | - | - | -
D Ribulose 5 phosphate 3 epimerase | D Ribulose5 phosphate <=> D Xylulose5 phosphate | cytosol_0 | - | - | -
Sedoheptulose 7 phosphate D glyceraldehyde 3 phosphate glycolaldehyde transferase | Glyceraldehyde3 phosphate + Sedoheptulose7 phosphate <=> D Xylulose5 phosphate + ribose 5 phosphate | cytosol_0 | - | - | -
D ribose 5 phosphate aldose ketose isomerase | ribose 5 phosphate <=> D Ribulose5 phosphate | cytosol_0 | - | - | -
D ribulose 5 phosphate formate lyase L 3 4 dihydroxybutan 2 one 4 phosphate forming | D Ribulose5 phosphate => H plus + Formate + 3 4 dihydroxy 2 butanone4 phosphate | cytosol_0 | - | - | -
Formate NAD plus oxidoreductase | NAD + Formate => NADH + CO2 | cytosol_0 | - | - | -
N Formyl L glutamate amidohydrolase | H2O + N Formyl L glutamate <=> L Glutamate + Formate | cytosol_0 | - | - | -
L glutamate L cysteine gamma ligase ADP forming | ATP + L Glutamate + L Cysteine => H plus + gamma Glutamylcysteine + ADP + Phosphate | cytosol_0 | - | - | -
ATP D glucose 6 phosphotransferase | ATP + D Glucose <=> H plus + ADP + D glucose 6 phosphate | cytosol_0 | - | - | -
ATP NAD plus 2 phosphotransferase | ATP + NAD <=> H plus + ADP + NADP | cytosol_0 | - | - | -
3 Hydroxy 2 methylpropanoate NAD plus oxidoreductase | NAD + 3 Hydroxyisobutyrate <=> H plus + NADH + 3 Oxo 2 methylpropanoate | cytosol_0 | - | - | -
Dihydrolipoamide NAD plus oxidoreductase | NAD + Dihydrolipoamide <=> H plus + NADH + Lipoamide | cytosol_0 | - | - | -
Succinate acceptor oxidoreductase | H plus + Succinate + FAD => Fumarate + FADH2 | cytosol_0 | - | - | -
fumarate reductase | Fumarate + Menaquinol 8 <=> Succinate + Menaquinone 8 | cytosol_0 | - | - | -
Succinate CoA ligase ADP forming | ATP + CoA + Succinate <=> ADP + Phosphate + Succinyl CoA | cytosol_0 | - | - | -
succinyl CoA enzyme N6 dihydrolipoyllysine S succinyltransferase | Succinyl CoA + Dihydrolipoamide <=> CoA + S Succinyldihydrolipoamide | cytosol_0 | - | - | -
Methylmalonyl CoA CoA carbonylmutase | Succinyl CoA => L methylmalonyl CoA | cytosol_0 | - | - | -
Methylmalonyl CoA epimerase | L methylmalonyl CoA <=> D methylmalonyl CoA | cytosol_0 | - | - | -
Succinyl CoA 3 oxoadipate CoA transferase | 5 H plus + Succinyl CoA + 3 Oxoadipate <=> Succinate + 3 Oxoadipyl CoA | cytosol_0 | - | - | -
fumarate reductase complex ie FRD involved in anaerobic respiration repressed in aerobic respiration | Ubiquinone 8 + Succinate => Fumarate + Ubiquinol 8 | cytosol_0 | - | - | -
S malate hydro lyase fumarate forming | L Malate <=> Fumarate + H2O | cytosol_0 | - | - | -
N6 1 2 dicarboxyethylAMP AMP lyase fumarate forming | Adenylosuccinate <=> Fumarate + AMP | cytosol_0 | - | - | -
2 Nomega L argininosuccinate arginine lyase fumarate forming | L Argininosuccinate <=> Fumarate + L Arginine | cytosol_0 | - | - | -
L Arginine amidinohydrolase | H2O + L Arginine => Ornithine + Urea | cytosol_0 | - | - | -
N2 Acetyl L ornithine L glutamate N acetyltransferase | L Glutamate + N Acetylornithine <=> Ornithine + N Acetyl L glutamate | cytosol_0 | - | - | -
L ornithine carboxy lyase putrescine forming | H plus + Ornithine => CO2 + Putrescine | cytosol_0 | - | - | -
L ornithine ammonia lyase cyclizing L proline forming | Ornithine => NH3 + L Proline | cytosol_0 | - | - | -
Proline dehydrogenase | FAD + L Proline <=> FADH2 + 1 Pyrroline 5 carboxylate | cytosol_0 | - | - | -
L Proline NADP plus 5 oxidoreductase | NADP + L Proline <=> 2 H plus + NADPH + 1 Pyrroline 5 carboxylate | cytosol_0 | - | - | -
Glycerol NAD plus oxidoreductase | NAD + Glycerol <=> H plus + NADH + D Glyceraldehyde | cytosol_0 | - | - | -
hydrogen sulfide NADP plus oxidoreductase | 3 H2O + 3 NADP + H2S <=> 3 H plus + 3 NADPH + Sulfite | cytosol_0 | - | - | -
Ferredoxin NADP plus oxidoreductase | H plus + NADP + Reducedferredoxin => NADPH + Oxidizedferredoxin | cytosol_0 | - | - | -
3 indol 3 ylpyruvate ferredoxin oxidoreductase decarboxylating CoA indole acetylating | CoA + Oxidizedferredoxin + Indolepyruvate <=> CO2 + Reducedferredoxin + S 2 Indol 3 ylacetyl CoA | cytosol_0 | - | - | -
L glutamate ferredoxin oxidoreductase transaminating | 2 H plus + 2 Oxoglutarate + L Glutamine + 2 Reducedferredoxin => 2 L Glutamate + 2 Oxidizedferredoxin | cytosol_0 | - | - | -
ATP L glutamate 5 phosphotransferase | ATP + L Glutamate => ADP + L Glutamyl 5 phosphate | cytosol_0 | - | - | -
L glutamate 5 semialdehyde NADP plus 5 oxidoreductase phosphorylating | H plus + NADPH + L Glutamyl 5 phosphate => Phosphate + NADP + L Glutamate5 semialdehyde | cytosol_0 | - | - | -
R03314 | L Glutamate5 semialdehyde => H plus + H2O + 1 Pyrroline 5 carboxylate | cytosol_0 | - | - | -
protoheme ferro lyase protoporphyrin forming | Fe2 plus + Protoporphyrin <=> 2 H plus + Heme | cytosol_0 | - | - | -
protoheme IX farnesyltransferase | H2O + Heme + Farnesyldiphosphate => PPi + H plus + hemeO | cytosol_0 | - | - | -
ATP CMP phosphotransferase | H plus + ATP + CMP <=> ADP + CDP | cytosol_0 | - | - | -
ATP CDP phosphotransferase | ATP + CDP <=> ADP + CTP | cytosol_0 | - | - | -
4 Phosphopantothenate L cysteine ligase | L Cysteine + CTP + 4 phosphopantothenate => PPi + 2 H plus + CMP + R 4 Phosphopantothenoyl L cysteine | cytosol_0 | - | - | -
7 methyl trans oct 2 enoyl ACP NAD plus oxidoreductase A specific | H plus + NADH + 7 methyl trans oct 2 enoyl ACP => NAD + 7 methyl octanoyl ACP | cytosol_0 | - | - | -
R05219 | H2O + S Adenosyl L methionine + Precorrin 5 <=> 2 H plus + S Adenosyl homocysteine + Acetate + Precorrin 6A | cytosol_0 | - | - | -
S adenosyl L methionine precorrin 4 C20 methyltransferase | S Adenosyl L methionine + Precorrin 2 <=> H plus + S Adenosyl homocysteine + Precorrin 3A | cytosol_0 | - | - | -
R05614 | S Adenosyl L methionine + 2 Octaprenyl 3 methyl 5 hydroxy 6 methoxy 1 4 benzoquinone <=> H plus + S Adenosyl homocysteine + Ubiquinone 8 | cytosol_0 | - | - | -
5 demethylubiquinone 8 methyltransferase | S Adenosyl L methionine + 2 Octaprenyl 3 methyl 5 hydroxy 6 methoxy 1 4 benzoquinol <=> H plus + S Adenosyl homocysteine + Ubiquinol 8 | cytosol_0 | - | - | -
S adenosyl L methionine uroporphyrinogen III C methyltransferase | S Adenosyl L methionine + UroporphyrinogenIII <=> H plus + S Adenosyl homocysteine + Precorrin 1 | cytosol_0 | - | - | -
2 OCTAPRENYL METHOXY BENZOQ METH RXNc | S Adenosyl L methionine + 2 Octaprenyl 6 methoxy 1 4 benzoquinol <=> H plus + S Adenosyl homocysteine + 2 Octaprenyl3 methyl 6 methoxy 1 4 benzoquinol | cytosol_0 | - | - | -
S adenosyl L methionine precorrin 4 C11 methyltransferase | S Adenosyl L methionine + Precorrin 4 <=> H plus + Precorrin 5 + S Adenosyl homocysteine | cytosol_0 | - | - | -
S adenosyl L methionine precorrin 3B C17 methyltransferase | S Adenosyl L methionine + Precorrin 3B <=> 2 H plus + S Adenosyl homocysteine + Precorrin 4 | cytosol_0 | - | - | -
S adenosyl L methionine precorrin 1 C methyltransferase | S Adenosyl L methionine + Precorrin 1 <=> S Adenosyl homocysteine + Precorrin 2 | cytosol_0 | - | - | -
S Adenosyl L homocysteine hydrolase | H2O + S Adenosyl homocysteine <=> Homocysteine + Adenosine | cytosol_0 | - | - | -
L Serine hydro lyase adding homocysteine | L Serine + Homocysteine <=> H2O + Cystathionine | cytosol_0 | - | - | -
L cystathionine cysteine lyase deaminating 2 oxobutanoate forming | H2O + Cystathionine => L Cysteine + NH3 + 2 Oxobutyrate | cytosol_0 | - | - | -
4 Phosphopantothenate L cysteine ligase | ATP + L Cysteine + 4 phosphopantothenate => PPi + 2 H plus + AMP + R 4 Phosphopantothenoyl L cysteine | cytosol_0 | - | - | -
N Carbamoyl beta alanine amidohydrolase | 2 H plus + H2O + 3 Ureidopropanoate => CO2 + NH3 + beta Alanine | cytosol_0 | - | - | -
L Alanine 3 oxopropanoate aminotransferase | 3 Oxopropanoate + L Alanine <=> Pyruvate + beta Alanine | cytosol_0 | - | - | -
UTP pyruvate 2 O phosphotransferase | Pyruvate + UTP => H plus + UDP + Phosphoenolpyruvate | cytosol_0 | - | - | -
Phosphoenolpyruvate 3 phosphoshikimate 5 O 1 carboxyvinyl transferase | Phosphoenolpyruvate + 3 phosphoshikimate <=> Phosphate + 5 O 1 Carboxyvinyl 3 phosphoshikimate | cytosol_0 | - | - | -
5 O 1 Carboxyvinyl 3 phosphoshikimate phosphate lyase chorismate forming | 5 O 1 Carboxyvinyl 3 phosphoshikimate => Phosphate + Chorismate | cytosol_0 | - | - | -
Chorismate pyruvate lyase amino accepting | L Glutamine + Chorismate => H plus + Pyruvate + L Glutamate + Anthranilate | cytosol_0 | - | - | -
L Aspartate 4 semialdehyde hydro lyase adding pyruvate and cyclizing | Pyruvate + L Aspartate4 semialdehyde => H plus + 2 H2O + Dihydrodipicolinate | cytosol_0 | - | - | -
ATP dCMP phosphotransferase | H plus + ATP + dCMP <=> ADP + dCDP | cytosol_0 | - | - | -
ATP dCDP phosphotransferase | ATP + dCDP <=> ADP + dCTP | cytosol_0 | - | - | -
dCTP aminohydrolase | H plus + H2O + dCTP => NH3 + dUTP | cytosol_0 | - | - | -
ATP dUDP phosphotransferase | ATP + dUDP <=> ADP + dUTP | cytosol_0 | - | - | -
dUTP nucleotidohydrolase | H2O + dUTP => PPi + 2 H plus + dUMP | cytosol_0 | - | - | -
UDP glucose NAD plus 6 oxidoreductase | H2O + 2 NAD + UDP glucose <=> 3 H plus + 2 NADH + UDPglucuronate | cytosol_0 | - | - | -
5 Hydroxykynurenamine decarboxy lyase | CO2 + 5 Hydroxykynurenamine <=> H plus + 5 Hydroxykynurenine | cytosol_0 | - | - | -
Lysophospholipase L1 2 acylglycerophosphoethanolamine n C16 1 periplasm | H2O + 1 Acyl sn glycero 3 phosphoethanolamine hexadec 9 enoyl <=> H plus + Glycerophosphoethanolamine + hexadecenoate | cytosol_0 | - | - | -
N6 L 1 3 Dicarboxypropyl L lysine NADP plus oxidoreductase | H2O + NADP + Saccharopine <=> H plus + L Glutamate + NADPH + 2 Aminoadipate 6 semialdehyde | cytosol_0 | - | - | -
10 Formyltetrahydrofolate L glutamate ligase ADP forming | ATP + L Glutamate + 10 Formyltetrahydrofolate => H plus + ADP + Phosphate + 10 Formyl THF L glutamate | cytosol_0 | - | - | -
Uroporphyrinogen I carboxy lyase | 4 H plus + UroporphyrinogenI => 4 CO2 + CoproporphyrinogenI | cytosol_0 | - | - | -
Galactitol NAD plus 2 oxidoreductase | NAD + Dulcose <=> H plus + NADH + D Tagatose | cytosol_0 | - | - | -
1 5 Phosphoribosyl 5 amino 4 imidazolecarboxamide pyrophosphate phosphoribosyltransferase | PPi + H plus + AICAR <=> PRPP + 5 Amino 4 imidazolecarboxyamide | cytosol_0 | - | - | -
IMP diphosphate phospho D ribosyltransferase | PRPP + HYXN => PPi + H plus + IMP | cytosol_0 | - | - | -
1 tetradecanoyl sn glycerol 3 phosphate O acyltransferase n C14 0 | H plus + Myristoyl ACP + 1 tetradecanoyl sn glycerol 3 phosphate => ACP + 1 2 ditetradecanoyl sn glycerol 3 phosphate | cytosol_0 | - | - | -
Acyl carrier protein acetyltransferase | CoA + Myristoyl ACP <=> Myristoyl CoA + ACP | cytosol_0 | - | - | -
myristoyl CoA acetylCoA C myristoyltransferase | Acetyl CoA + Myristoyl CoA <=> CoA + 3 Oxopalmitoyl CoA | cytosol_0 | - | - | -
Tetradecanoyl CoA acceptor 2 3 oxidoreductase | H plus + Myristoyl CoA + FAD <=> FADH2 + 2E Tetradecenoyl CoA | cytosol_0 | - | - | -
S 3 Hydroxytetradecanoyl CoA hydro lyase | S 3 Hydroxytetradecanoyl CoA <=> H2O + 2E Tetradecenoyl CoA | cytosol_0 | - | - | -
myristoyl 1 acylglycerol 3 phosphate O acyltransferase | H plus + Myristoyl CoA + 1 tetradecanoyl sn glycerol 3 phosphate => CoA + 1 2 ditetradecanoyl sn glycerol 3 phosphate | cytosol_0 | - | - | -
CDP diacylglycerol synthetase n C14 0 | CTP + 1 2 ditetradecanoyl sn glycerol 3 phosphate => PPi + H plus + CDP 1 2 ditetradecanoylglycerol | cytosol_0 | - | - | -
15 methyl trans hexa dec 2 enoyl ACP NAD plus oxidoreductase A specific | H plus + NADH + 15 methyl trans hexa dec 2 enoyl ACP => NAD + 15 methyl hexa decanoyl ACP | cytosol_0 | - | - | -
Cyclohexanone NADPH oxygen oxidoreductase 6 hydroxylating 1 2 lactonizing | H plus + NADPH + O2 + Cyclohexanone => H2O + NADP + 2 Oxepanone | cytosol_0 | - | - | -
Creatinine iminohydrolase | H plus + H2O + Creatinine <=> NH3 + N Methylhydantoin | cytosol_0 | - | - | -
N Methylimidazolidine 2 4 dione amidohydrolase ATP hydrolysing | ATP + 2 H2O + N Methylhydantoin => 2 H plus + ADP + Phosphate + N Carbamoylsarcosine | cytosol_0 | - | - | -
2 phenylacetamide amidohydrolase | H plus + H2O + 2 Phenylacetamide <=> NH3 + PACT | cytosol_0 | - | - | -
Phenylacetate CoA ligase | ATP + CoA + PACT => PPi + 2 H plus + AMP + Phenylacetyl CoA | cytosol_0 | - | - | -
S hydroxymethylglutathione dehydrogenase | NAD + S Hydroxymethylglutathione <=> H plus + NADH + S Formylglutathione | cytosol_0 | - | - | -
orotidine 5 phosphate carboxy lyase UMP forming | H plus + Orotidylic acid => CO2 + UMP | cytosol_0 | - | - | -
UDPMurAcoyl L Ala D gamma Glu L Lys D Ala D Ala undecaprenyl phosphate phospho N acetylmuramoyl pentapeptide transferase | Undecaprenylphosphate + UDPMurAcoyl L Ala D gamma Glu L Lys D Ala D Ala <=> UMP + MurAcoyl L Ala D gamma Glu L Lys D Ala D Ala diphospho undecaprenol | cytosol_0 | - | - | -
Uridine 5 monophosphate phosphohydrolase | H2O + UMP => Phosphate + Uridine | cytosol_0 | - | - | -
ATP UMP phosphotransferase | H plus + ATP + UMP <=> ADP + UDP | cytosol_0 | - | - | -
UDP N acetylmuramoyl L alanyl gamma D glutamyl meso 2 6 diaminopimeloyl D alanyl D alanine undecaprenyl phosphate phospho N acetylmuramoyl pentapeptide transferase | Undecaprenylphosphate + UDP N acetylmuramoyl L alanyl D glutamyl 6 carboxy L lysyl D alanyl D alanine <=> Undecaprenyl diphospho N acetylmuramoyl L alanyl D glutamyl meso 2 6 diaminopimeloyl D alanyl D alanine + UMP | cytosol_0 | - | - | -
UDP N acetyl D glucosamine undecaprenyl diphospho N acetylmuramoyl L alanyl gamma D glutamyl meso 2 6 diaminopimeloyl D alanyl D alanine 4 beta N acetylglucosaminlytransferase | UDP N acetylglucosamine + Undecaprenyl diphospho N acetylmuramoyl L alanyl D glutamyl meso 2 6 diaminopimeloyl D alanyl D alanine <=> UDP + Undecaprenyl diphospho N acetylmuramoyl N acetylglucosamine L ala D glu meso 2 6 diaminopimeloyl D ala D ala | cytosol_0 | - | - | -